ST32113_grampos_2022gapclosed (jeremymchacon/comets_protocols): Methionine Metabolism
Organism: an organism or community that the file does not name
18 reactions and 19 genes.
The model file names no subsystems; reactions are grouped by the subsystem or pathway that their identifiers have in BiGG, VMH, KEGG or MetaCyc, so a group may be only a fragment of its pathway.

reaction | equation | compartment | EC | gene rule | PMID
HSERTA: Homoserine O trans acetylase | Acetyl-CoA + L-Homoserine <=> CoA + O Acetyl L homoserine | cytosol | 2.3.1.31 | ST2845491264 | -
AHSERL2: O acetylhomoserine  thiol  lyase | Hydrogen sulfide + O Acetyl L homoserine => Acetate + H+ + L-Homocysteine | cytosol | 2.5.1.49 | ST2845493455 | -
AHCi: Adenosylhomocysteinase | S-Adenosyl-L-homocysteine + H2O <=> Adenosine + L-Homocysteine | cytosol | 3.3.1.1 | G_ST2845494668 or ST2845495578 | -
CYSTS: Cystathionine beta synthase | L-Homocysteine + L-Serine => L-Cystathionine + H2O | cytosol | 4.2.1.22 | ST2845497072 | -
CYSTGL: Cystathionine g lyase | L-Cystathionine + H2O => 2-Oxobutanoate + L-Cysteine + Ammonium | cytosol | 4.4.1.1 | ST2845493455 | -
METB1: Metb1 | L-Cysteine + O Acetyl L homoserine => Acetate + L-Cystathionine + H+ | cytosol | 2.5.1.48 | ST2845493455 | -
CYSTL: Cystathionine b-lyase | L-Cystathionine + H2O => L-Homocysteine + Ammonium + Pyruvate | cytosol | 4.4.1.8 | G_ST2845491265 or ST2845493455 | -
HCYSMT: Homocysteine S-methyltransferase | S-Adenosyl-L-methionine + L-Homocysteine => S-Adenosyl-L-homocysteine + H+ + L-Methionine | cytosol | 2.1.1.10 | G_ST2845490314 or ST2845492984 | -
METAT: Methionine adenosyltransferase | ATP + H2O + L-Methionine => S-Adenosyl-L-methionine + Phosphate + Diphosphate | cytosol | 2.5.1.6 | ST2845493742 | -
METOX1s: Methionine oxidation (spontaneous) | Hydrogen peroxide + L-Methionine => H2O + L-Methionine Sulfoxide | cytosol | - | none (spontaneous) | -
METSOXR1: L-methionine-S-oxide reductase | L-Methionine Sulfoxide + Reduced thioredoxin => H2O + L-Methionine + Oxidized thioredoxin | cytosol | 1.8.4.14 | G_ST2845491132 or ST2845493424 or (G_ST2845491110 and ST2845492530) or (G_ST2845491132 and ST2845492530) or (G_ST2845492530 and ST2845493424) | -
METOX2s: Methionine oxidation 2 (spontaneous) | Hydrogen peroxide + L-Methionine => H2O + L-methionine-R-sulfoxide | cytosol | - | none (spontaneous) | -
METSOXR2: L-methionine-R-sulfoxide reductase | L-methionine-R-sulfoxide + Reduced thioredoxin => H2O + L-Methionine + Oxidized thioredoxin | cytosol | 1.8.4.14 | G_ST2845490412 or ST2845491110 or ST2845491132 or ST2845493424 | -
METS: Methionine synthase | 5-Methyltetrahydrofolate + L-Homocysteine => H+ + L-Methionine + 5,6,7,8-Tetrahydrofolate | cytosol | 2.1.1.13 | ST2845496160 | -
SHSL1: O-succinylhomoserine lyase (L-cysteine) | L-Cysteine + O-Succinyl-L-homoserine => L-Cystathionine + H+ + Succinate | cytosol | 2.5.1.48 | G_ST2845492526 or ST2845493455 | -
HSST: Homoserine O-succinyltransferase | L-Homoserine + Succinyl-CoA => CoA + O-Succinyl-L-homoserine | cytosol | 2.3.1.46 | - | -
SHSL2r: O-succinylhomoserine lyase (H2S) | Hydrogen sulfide + O-Succinyl-L-homoserine => H+ + L-Homocysteine + Succinate | cytosol | 2.5.1.48 | ST2845493455 | -
SHSL4r: O succinylhomoserine lyase  elimination   reversible | H2O + O-Succinyl-L-homoserine => 2-Oxobutanoate + H+ + Ammonium + Succinate | cytosol | 4.2.99.9 | G_ST2845492526 or ST2845493455 | -

Genes: G_ST2845494668, ST2845495578, ST2845493455, G_ST2845491265, ST2845497072, G_ST2845490314, ST2845492984, ST2845491264, ST2845493742, ST2845496160, G_ST2845491132, ST2845493424, G_ST2845491110, ST2845492530, G_ST2845492530, G_ST2845490412, ST2845491110, ST2845491132, G_ST2845492526